AGORA2 Streptococcus mutans TCI 268: Drug metabolism
Organism: Streptococcus mutans TCI 268
4 reactions and 2 genes.

1. Chloramphenicol Microbiota nitroreduction (CAP_NR)
   Chloramphenicol + H+ + NADPH <=> H2O + NADP+ + Nitrosochloramphenicol  (cytosol)
   Genes: 1074179.3.1037.peg

2. Clonazepam Microbiota nitroreduction (CZP_NR)
   Clonazepam + 3 H+ + 3 NADPH <=> 7-Aminoclonazepam + 2 H2O + 3 NADP+  (cytosol)
   Genes: 1074179.3.1037.peg

3. Cytidine Deaminase (Gemcitabine) (DFDCYTDD)
   Gemcitabine + H2O + H+ => 2,2-Difluorodeoxyuridine + Ammonium  (cytosol)
   Genes: 1074179.3.939.peg

4. Nitrazepam Microbiota nitroreduction (NZP_NR)
   3 H+ + 3 NADPH + Nitrazepam, Benzalin, Neozepam <=> 7-Amino Nitrozepam + 2 H2O + 3 NADP+  (cytosol)
   Genes: 1074179.3.1037.peg